Phenylalanine metabolism in an organism or community that the file does not name
Subsystem of 645463.109.PATRIC.KEGGprot.bhi (csbl/cdifficile_diet_interactions), a genome-scale metabolic model of an organism or community that the file does not name. It holds 15 reactions and 36 genes.
The model file names no subsystems; reactions are grouped by the subsystem or pathway that their identifiers have in BiGG, VMH, KEGG or MetaCyc, so a group may be only a fragment of its pathway.
Gene identifiers with a prefix, such as eta:ETA_15010, appear to be sequence matches in KEGG and can belong to other species.

- Phenylpyruvate + O2 -> 2-Hydroxyphenylacetate + CO2 in the cytosol. Phenylpyruvate Dioxygenase (EC 1.13.11.27), encoded by eta:ETA_15010.
- L-Glutamate + Phenylpyruvate <-> L-Phenylalanine + 2-Oxoglutarate in the cytosol. Phenylalanine Transaminase (EC 2.6.1.1, 2.6.1.5, 2.6.1.57), encoded by cdf:CD630_13390 or cdf:CD630_01070 or cdf:CD630_15490 or cdc:CD196_2223 or tep:TepRe1_2041 or cdc:CD196_2064 or pdc:CDIF630_03092 or mdv:C5Q96_00430.
- O2 + L-Phenylalanine -> 2-Phenylacetamide + H2O + CO2 in the cytosol. L-Phenylalanine:oxygen 2-oxidoreductase (decarboxylating) (EC 1.11.1.21, 1.11.1.7, 1.13.12.9), no gene assigned.
- 2-Phenylacetamide + H2O + H+ <-> NH3 + PACT in the cytosol. 2-phenylacetamide amidohydrolase (EC 3.5.1.4), encoded by vei:Veis_0353 or lagg:B0E33_10030 or fbt:D770_25305.
- PACT + ATP + CoA -> Phenylacetyl-CoA + PPi + AMP + 2 H+ in the cytosol. Phenylacetate-Coa Ligase (EC 6.2.1.30), encoded by dba:Dbac_1405 or dalk:DSCA_28400 or dwd:DSCW_47150.
- (E)-Cinnamate + NADH + H+ <-> Phenylpropanoate + NAD in the cytosol. Phenylpropanoate:NAD+ delta2-oxidoreductase (EC 1.3.1.31), encoded by nth:Nther_1022 or twi:Thewi_0323 or tep:TepRe1_1798.
- NADH + O2 + H+ + Phenylpropanoate -> cis-3-(3-carboxyethyl)-3,5-cyclohexadiene-1,2-diol + NAD in the cytosol. 3-phenylpropanoate,NADH:oxygen oxidoreductase (2,3-hydroxylating) (EC 1.14.12.19), encoded by mten:GWK48_09685.
- Hippurate + H2O <-> Benzoate + Glycine in the cytosol. N-Benzoylglycine amidohydrolase (EC 3.5.1.32), encoded by ngl:RG1141_CH37520 or neo:CYG48_17335 or ngg:RG540_CH38170 or cpau:EHF44_05290 or bage:BADSM9389_38660 or roy:G3A56_12125 or ear:CCG31310 or bapi:BBC0122_000750 or rjg:CCGE525_33350 or cjj:CJJ81176_1004 or sht:KO02_09355.
- (3S)-3-Hydroxyadipyl-CoA + NAD <-> 3-Oxoadipyl-CoA + NADH + H+ in the cytosol. 3-Hydroxyadipyl-Coa Dehydrogenase (EC 1.1.1.157, 1.1.1.35), encoded by cdf:CD630_10580.
- Acetyl-CoA + Succinyl-CoA <-> 3-Oxoadipyl-CoA + CoA in the cytosol. Succinyl-CoA:acetyl-CoA C-acyltransferase (EC 2.3.1.-, 2.3.1.16, 2.3.1.174), no gene assigned.
- Caffeoyl-CoA + S-Adenosyl-L-methionine <-> Feruloyl-CoA + S-Adenosyl-homocysteine + H+ in the cytosol. Caffeoyl-CoA O-methyltransferase (EC 2.1.1.104), encoded by bce:BC4378.
- NAD + CoA + Acetaldehyde <-> NADH + Acetyl-CoA + H+ in the cytosol. Acetaldehyde Dehydrogenase (Acetylating) (EC 1.2.1.10), encoded by cdc:CD196_0353 or cdc:CD196_2753 or cdc:CD196_1792.
- (5Z)-7-carboxy-3-oxohept-5-enoyl-CoA + CoA <-> 5-Carboxy-2-pentenoyl-CoA + Acetyl-CoA in the cytosol. 3-oxo-5,6-dehydrosuberyl-CoA thiolase (EC 2.3.1.16), encoded by nfa:NFA_41970.
- 2-Oxepin-2(3H)-ylideneacetyl-CoA -> 2-(1,2-Epoxy-1,2-dihydrophenyl)acetyl-CoA in the cytosol. 2-(1,2-Epoxy-1,2-Dihydrophenyl)Acetyl-Coa Isomerase (EC 5.3.3.18), encoded by nfa:NFA_41970.
- NADH + O2 + H+ + (E)-Cinnamate -> cis-3-(3-Carboxyethenyl)-3,5-cyclohexadiene-1,2-diol + NAD in the cytosol. trans-Cinnamate,NADH:oxygen oxidoreductase (2,3-hydroxylating) (EC 1.14.12.19), encoded by mten:GWK48_09685.